Cysteine and methionine metabolism in Lacticaseibacillus rhamnosus
Subsystem of Lactobacillus rhamnosus strain Lrh6 (Tjmoutinho/Lactobacillus), a genome-scale metabolic model of Lacticaseibacillus rhamnosus. It holds 11 reactions and 14 genes.
The model file names no subsystems; reactions are grouped by the subsystem or pathway that their identifiers have in BiGG, VMH, KEGG or MetaCyc, so a group may be only a fragment of its pathway.

1. acetyl-CoA:L-serine O-acetyltransferase, EC 2.3.1.30
   Acetyl-CoA + L-Serine -> CoA + O-Acetyl-L-serine  (cytosol)
   Genes: 47715_._153_._peg_._2737

2. O3-acetyl-L-serine:hydrogen-sulfide 2-amino-2-carboxyethyltransferase, EC 2.5.1.47, 2.5.1.65
   H2S + O-Acetyl-L-serine -> Acetate + L-Cysteine  (cytosol)
   Genes: 47715_._153_._peg_._475

3. L-Cysteine hydrogen-sulfide-lyase (deaminating; pyruvate-forming), EC 4.1.99.1, 4.4.1.1, 4.4.1.28
   H2O + L-Cysteine -> NH3 + Pyruvate + H+ + H2S  (cytosol)
   Genes: (47715_._153_._peg_._2738 or 47715_._153_._peg_._478) or 47715_._153_._peg_._542

4. Methylthioadenosine methylthioribohydrolase, EC 3.2.2.16, 3.2.2.9
   H2O + 5-Methylthioadenosine <-> Adenine + 5-Methylthio-D-ribose  (cytosol)
   Genes: 47715_._153_._peg_._1687 and 47715_._153_._peg_._1687

5. S-Adenosyl-L-homocysteine homocysteinylribohydrolase, EC 3.2.2.9
   H2O + S-Adenosyl-homocysteine <-> Adenine + S-Ribosylhomocysteine  (cytosol)
   Genes: 47715_._153_._peg_._1687 and 47715_._153_._peg_._1687

6. 3-Mercaptolactate:NAD+ oxidoreductase, EC 1.1.1.27
   NAD + 3-Mercaptolactate <-> NADH + H+ + Mercaptopyruvate  (cytosol)
   Genes: 47715_._153_._peg_._1879 or 47715_._153_._peg_._1967 or 47715_._153_._peg_._2128 or 47715_._153_._peg_._907

7. 2-keto-4-methylthiobutyrate transamination, EC 2.6.1.5, 2.6.1.57
   L-Glutamate + 4-methylthio 2-oxobutyrate <-> 2-Oxoglutarate + L-Methionine  (cytosol)
   Genes: 47715_._153_._peg_._2469

8. 5-Methyltetrahydropteroyltri-L-glutamate:L-homocysteine S-methyltransferase, EC 2.1.1.14
   Homocysteine + 5-Methyltetrahydropteroyltri-L-glutamate <-> L-Methionine + Tetrahydropteroyltri-L-glutamate  (cytosol)
   Genes: 47715_._153_._peg_._2428

9. ATP:L-methionine S-adenosyltransferase, EC 2.5.1.6
   H2O + ATP + L-Methionine -> Phosphate + PPi + S-Adenosyl-L-methionine + H+  (cytosol)
   Genes: 47715_._153_._peg_._528

10. Succinyl-CoA:L-homoserine O-succinyltransferase, EC 2.3.1.46
   Succinyl-CoA + L-Homoserine -> CoA + O-Succinyl-L-homoserine  (cytosol)
   Genes: 47715_._153_._peg_._474

11. S-Adenosyl-L-homocysteine hydrolase, EC 3.3.1.1
   H2O + S-Adenosyl-homocysteine -> Homocysteine + Adenosine  (cytosol)